A KEGG organism pathway
Organism: Leclercia sp. W6 (Prokaryotes > Bacteria > Enterobacteria > Leclercia)
Projected from a reference pathway through KEGG orthologs, so not all of it need apply to this organism.

[Reaction sequence 1]
Step 1: Malonyl-[acyl-carrier protein] => Malonyl-[acp] methyl ester. S-Adenosyl-L-methionine + Malonyl-[acyl-carrier protein] <=> S-Adenosyl-L-homocysteine + Malonyl-[acp] methyl ester (R09543, EC 2.1.1.197). Catalysed by malonyl-CoA O-methyltransferase: DVA43_11065.
Step 2: Malonyl-[acp] methyl ester => 3-Ketoglutaryl-[acp] methyl ester. Malonyl-[acp] methyl ester + Malonyl-[acyl-carrier protein] <=> 3-Ketoglutaryl-[acp] methyl ester + CO2 + Acyl-carrier protein (R10115, EC 2.3.1.179, 2.3.1.41). Catalysed by 3-oxoacyl-[acyl-carrier-protein] synthase I: DVA43_01520; 3-oxoacyl-[acyl-carrier-protein] synthase II: DVA43_09070, DVA43_19240.
Step 3: 3-Ketoglutaryl-[acp] methyl ester => 3-Hydroxyglutaryl-[acp] methyl ester. 3-Ketoglutaryl-[acp] methyl ester + NADPH + H+ <=> 3-Hydroxyglutaryl-[acp] methyl ester + NADP+ (R10116, EC 1.1.1.100). Catalysed by 3-oxoacyl-[acyl-carrier protein] reductase: DVA43_00930, DVA43_04250, DVA43_09080, DVA43_19255.
Step 4: 3-Hydroxyglutaryl-[acp] methyl ester => Enoylglutaryl-[acp] methyl ester. 3-Hydroxyglutaryl-[acp] methyl ester <=> Enoylglutaryl-[acp] methyl ester + H2O (R10117, EC 4.2.1.59). Catalysed by 3-hydroxyacyl-[acyl-carrier-protein] dehydratase: DVA43_13595.
Step 5: Enoylglutaryl-[acp] methyl ester => Glutaryl-[acp] methyl ester. Enoylglutaryl-[acp] methyl ester + NADPH + H+ <=> Glutaryl-[acp] methyl ester + NADP+ (R10118, EC 1.3.1.10). Catalysed by enoyl-[acyl-carrier protein] reductase I: fabI (DVA43_04875).
Step 6: Glutaryl-[acp] methyl ester => 3-Ketopimeloyl-[acp] methyl ester. Glutaryl-[acp] methyl ester + Malonyl-[acyl-carrier protein] <=> 3-Ketopimeloyl-[acp] methyl ester + CO2 + Acyl-carrier protein (R10119, EC 2.3.1.179, 2.3.1.41). Catalysed by 3-oxoacyl-[acyl-carrier-protein] synthase I: DVA43_01520; 3-oxoacyl-[acyl-carrier-protein] synthase II: DVA43_09070, DVA43_19240.
Step 7: 3-Ketopimeloyl-[acp] methyl ester => 3-Hydroxypimeloyl-[acp] methyl ester. 3-Ketopimeloyl-[acp] methyl ester + NADPH + H+ <=> 3-Hydroxypimeloyl-[acp] methyl ester + NADP+ (R10120, EC 1.1.1.100). Catalysed by 3-oxoacyl-[acyl-carrier protein] reductase: DVA43_00930, DVA43_04250, DVA43_09080, DVA43_19255.
Step 8: 3-Hydroxypimeloyl-[acp] methyl ester => Enoylpimeloyl-[acp] methyl ester. 3-Hydroxypimeloyl-[acp] methyl ester <=> Enoylpimeloyl-[acp] methyl ester + H2O (R10121, EC 4.2.1.59). Catalysed by 3-hydroxyacyl-[acyl-carrier-protein] dehydratase: DVA43_13595.
Step 9: Enoylpimeloyl-[acp] methyl ester => Pimeloyl-[acyl-carrier protein] methyl ester. Enoylpimeloyl-[acp] methyl ester + NADPH + H+ <=> Pimeloyl-[acyl-carrier protein] methyl ester + NADP+ (R10122, EC 1.3.1.10). Catalysed by enoyl-[acyl-carrier protein] reductase I: fabI.
Step 10: Pimeloyl-[acyl-carrier protein] methyl ester => Pimeloyl-[acyl-carrier protein]. Pimeloyl-[acyl-carrier protein] methyl ester + H2O <=> Pimeloyl-[acyl-carrier protein] + Methanol (R09725, EC 3.1.1.85). Catalysed by pimeloyl-[acyl-carrier protein] methyl ester esterase: DVA43_19690.

[Reaction sequence 2]
Step 1: Pimeloyl-[acyl-carrier protein] => 8-Amino-7-oxononanoate. Pimeloyl-[acyl-carrier protein] + L-Alanine <=> 8-Amino-7-oxononanoate + Acyl-carrier protein + CO2 (R10124, EC 2.3.1.47). Catalysed by 8-amino-7-oxononanoate synthase: bioF (DVA43_11070).
Step 2: New starting compound: Pimeloyl-CoA => 8-Amino-7-oxononanoate. Pimeloyl-CoA + L-Alanine <=> 8-Amino-7-oxononanoate + CoA + CO2 (R03210, EC 2.3.1.47). Catalysed by 8-amino-7-oxononanoate synthase: bioF.
Step 3: 8-Amino-7-oxononanoate => 7,8-Diaminononanoate. S-Adenosyl-L-methionine + 8-Amino-7-oxononanoate <=> S-Adenosyl-4-methylthio-2-oxobutanoate + 7,8-Diaminononanoate (R03231, EC 2.6.1.62). Catalysed by adenosylmethionine---8-amino-7-oxononanoate aminotransferase: DVA43_11080.
Step 4: 7,8-Diaminononanoate => Dethiobiotin. ATP + 7,8-Diaminononanoate + CO2 <=> ADP + Orthophosphate + Dethiobiotin (R03182, EC 6.3.3.3). Catalysed by dethiobiotin synthetase: DVA43_07415, DVA43_11060.
Step 5: Dethiobiotin => Biotin. Dethiobiotin + Sulfur donor + 2 S-Adenosyl-L-methionine + 2 e- + 2 H+ <=> Biotin + 2 L-Methionine + 2 5'-Deoxyadenosine (R01078, EC 2.8.1.6). Catalysed by biotin synthase: DVA43_11075.

[Further reactions]
- 8-Amino-7-(carboxyamino)nonanoate => Dethiobiotin. 8-Amino-7-(carboxyamino)nonanoate + ATP <=> Dethiobiotin + ADP + Orthophosphate (R12934, EC 6.3.3.3). Catalysed by dethiobiotin synthetase: DVA43_07415, DVA43_11060.
- Biotin => Biotinyl-5'-AMP. ATP + Biotin <=> Diphosphate + Biotinyl-5'-AMP (R01074, EC 6.3.4.15). Catalysed by BirA family transcriptional regulator, biotin operon repressor / biotin---[acetyl-CoA-carboxylase] ligase: DVA43_19135.
- Biotinyl-5'-AMP => Holo-[carboxylase]. Biotinyl-5'-AMP + Apo-[carboxylase] <=> AMP + Holo-[carboxylase] (R05145, EC 6.3.4.15). Catalysed by BirA family transcriptional regulator, biotin operon repressor / biotin---[acetyl-CoA-carboxylase] ligase: DVA43_19135.
- Biotin sulfoxide => Biotin. Biotin sulfoxide + NADPH + H+ <=> Biotin + NADP+ + H2O (R10127, EC 1.-.-.-). Catalysed by biotin/methionine sulfoxide reductase: DVA43_16715.

The pathway described above: Biotin metabolism - Leclercia sp. W6
KEGG pathway ley00780
Class: Metabolism > Metabolism of cofactors and vitamins

[Modules complete in this genome]
- Biotin biosynthesis, pimeloyl-ACP/CoA => biotin (M00123)
- Pimeloyl-ACP biosynthesis, BioC-BioH pathway, malonyl-ACP => pimeloyl-ACP (M00572)
